AGORA 1.03 Leuconostoc mesenteroides subsp. cremoris ATCC 19254: Exchange/demand reaction
Organism: Leuconostoc mesenteroides subsp. cremoris ATCC 19254
114 reactions and 113 genes.

1. Demand for ATP, Cytosolic (DM_atp_c_)
   ATP + Water -> ADP + proton + hydrogenphosphate  (cytosol)

2. DNA replication (dreplication)
   -> DNA replication  (cytosol)
   Genes: (586220.3.peg.1009 and 586220.3.peg.1178 and 586220.3.peg.1455 and 586220.3.peg.1460 and 586220.3.peg.1587 and 586220.3.peg.1588 and 586220.3.peg.1591 and 586220.3.peg.1592 and 586220.3.peg.207 and 586220.3.peg.208 and 586220.3.peg.24 and 586220.3.peg.336 and 586220.3.peg.404 and 586220.3.peg.428 and 586220.3.peg.43 and 586220.3.peg.51 and 586220.3.peg.52 and 586220.3.peg.636 and 586220.3.peg.638 and 586220.3.peg.674 and 586220.3.peg.952) or (586220.3.peg.1178 and 586220.3.peg.1455 and 586220.3.peg.1460 and 586220.3.peg.1587 and 586220.3.peg.1588 and 586220.3.peg.1591 and 586220.3.peg.1592 and 586220.3.peg.207 and 586220.3.peg.208 and 586220.3.peg.24 and 586220.3.peg.336 and 586220.3.peg.404 and 586220.3.peg.428 and 586220.3.peg.43 and 586220.3.peg.51 and 586220.3.peg.52 and 586220.3.peg.636 and 586220.3.peg.638 and 586220.3.peg.674 and 586220.3.peg.923 and 586220.3.peg.952)

3. Protein biosynthesis (pbiosynthesis)
   -> Protein biosynthesis  (cytosol)
   Genes: 586220.3.peg.1010 and 586220.3.peg.1036 and 586220.3.peg.1061 and 586220.3.peg.1088 and 586220.3.peg.1177 and 586220.3.peg.1179 and 586220.3.peg.1181 and 586220.3.peg.1193 and 586220.3.peg.1206 and 586220.3.peg.1414 and 586220.3.peg.1436 and 586220.3.peg.1464 and 586220.3.peg.1465 and 586220.3.peg.1466 and 586220.3.peg.1470 and 586220.3.peg.1511 and 586220.3.peg.1512 and 586220.3.peg.1520 and 586220.3.peg.1522 and 586220.3.peg.1523 and 586220.3.peg.1524 and 586220.3.peg.1528 and 586220.3.peg.1529 and 586220.3.peg.1530 and 586220.3.peg.1531 and 586220.3.peg.1532 and 586220.3.peg.1533 and 586220.3.peg.1534 and 586220.3.peg.1535 and 586220.3.peg.1536 and 586220.3.peg.1537 and 586220.3.peg.1538 and 586220.3.peg.1539 and 586220.3.peg.1540 and 586220.3.peg.1541 and 586220.3.peg.1542 and 586220.3.peg.1543 and 586220.3.peg.1544 and 586220.3.peg.1545 and 586220.3.peg.1546 and 586220.3.peg.1547 and 586220.3.peg.1554 and 586220.3.peg.1555 and 586220.3.peg.1560 and 586220.3.peg.1602 and 586220.3.peg.1640 and 586220.3.peg.1641 and 586220.3.peg.204 and 586220.3.peg.205 and 586220.3.peg.225 and 586220.3.peg.261 and 586220.3.peg.262 and 586220.3.peg.267 and 586220.3.peg.305 and 586220.3.peg.307 and 586220.3.peg.326 and 586220.3.peg.335 and 586220.3.peg.420 and 586220.3.peg.421 and 586220.3.peg.422 and 586220.3.peg.423 and 586220.3.peg.424 and 586220.3.peg.538 and 586220.3.peg.539 and 586220.3.peg.545 and 586220.3.peg.558 and 586220.3.peg.57 and 586220.3.peg.595 and 586220.3.peg.63 and 586220.3.peg.64 and 586220.3.peg.648 and 586220.3.peg.764 and 586220.3.peg.766 and 586220.3.peg.767 and 586220.3.peg.79 and 586220.3.peg.80 and 586220.3.peg.807 and 586220.3.peg.811

4. RNA transcription (rtranscription)
   -> RNA transcription  (cytosol)
   Genes: (586220.3.peg.1039 and 586220.3.peg.1282 and 586220.3.peg.1283 and 586220.3.peg.1521 and 586220.3.peg.1603 and 586220.3.peg.1734 and 586220.3.peg.202 and 586220.3.peg.23 and 586220.3.peg.298 and 586220.3.peg.405 and 586220.3.peg.879 and 586220.3.peg.942) or (586220.3.peg.1039 and 586220.3.peg.1282 and 586220.3.peg.1283 and 586220.3.peg.1521 and 586220.3.peg.1603 and 586220.3.peg.202 and 586220.3.peg.23 and 586220.3.peg.298 and 586220.3.peg.405 and 586220.3.peg.879 and 586220.3.peg.880 and 586220.3.peg.942)

Boundary reactions, cytosol, both ways: 4,5-dihydroxy-2,3-pentanedione; Produced biomass.

Boundary reactions, cytosol, leaves the system: teichuronic acid (GlcA + GalNac, 45 repeating unit); Thiamine diphosphate.

Boundary reactions, extracellular space, both ways: 4-hydroxybenzoate; acetate; acetaldehyde; L-alanine; L-alanyl-L-aspartate; L-alanyl-L-glutamine; L-alanyl-L-glutamate; L-alanylglycine; L-alanyl-L-histidine; L-alanyl-L-leucine; L-alanyl-L-threonine; L-arabinose; L-argininium(1+); Arsenobetaine; L-asparagine; L-aspartate(1-); Biotin; calcium(2+); Cadmium; L-cysteinylglycine; Citrate; Chloride; carbon dioxide; Co2+; crotonobetaine; Cu2+; L-cysteine; Diacetyl; ethanol; Fe2+; Fe3+; Folate; Formate; D-Galactose; gamma-butyrobetaine; D-glucose; D-gluconate; L-glutamine; L-glutamate(1-); Glycine; Glycyl-L-asparagine; Glycyl-L-aspartate; glycine betaine; Glycerol; Gly-Cys; Glycyl-L-glutamine; Glycyl-L-glutamate; Glycylleucine; Glycyl-L-methionine; Glycylphenylalanine; Glycylproline; Glycyl-L-tyrosine; proton; Hydrogen; Water; Hg2+; L-histidine; Hypoxanthine; L-isoleucine; indole-3-acetate; Inosine; potassium; (R)-lactate; (S)-lactate; L-leucine; L-lysinium(1+); (S)-malate(2-); Maltose; D-Mannose; mannotriose (beta-1,4); D-Methionine; L-methionine; L-methionyl-L-alanine; L-methionine-R-sulfoxide; L-Methionine Sulfoxide; magnesium; Mn2+; Sodium; Nicotinate; Ammonium; nickel; NMN; O2; Lead; L-phenylalanine; hydrogenphosphate; (R)-Pantothenate; L-proline; Putrescine; Pyridoxal; Riboflavin; sulfate; Spermidine; Stachyose; Succinate; Sucrose; Thiamin; L-threonine; Trehalose; L-tryptophan; L-tyrosine; uracil; Urea; L-valine; aldehydo-D-xylose; Zinc.

Genes: 586220.3.peg.1009, 586220.3.peg.1178, 586220.3.peg.1455, 586220.3.peg.1460, 586220.3.peg.1587, 586220.3.peg.1588, 586220.3.peg.1591, 586220.3.peg.1592, 586220.3.peg.207, 586220.3.peg.208, 586220.3.peg.24, 586220.3.peg.336, 586220.3.peg.404, 586220.3.peg.428, 586220.3.peg.43, 586220.3.peg.51, 586220.3.peg.52, 586220.3.peg.636, 586220.3.peg.638, 586220.3.peg.674, 586220.3.peg.952, 586220.3.peg.923, 586220.3.peg.1010, 586220.3.peg.1036, 586220.3.peg.1061, 586220.3.peg.1088, 586220.3.peg.1177, 586220.3.peg.1179, 586220.3.peg.1181, 586220.3.peg.1193, 586220.3.peg.1206, 586220.3.peg.1414, 586220.3.peg.1436, 586220.3.peg.1464, 586220.3.peg.1465, 586220.3.peg.1466, 586220.3.peg.1470, 586220.3.peg.1511, 586220.3.peg.1512, 586220.3.peg.1520, 586220.3.peg.1522, 586220.3.peg.1523, 586220.3.peg.1524, 586220.3.peg.1528, 586220.3.peg.1529, 586220.3.peg.1530, 586220.3.peg.1531, 586220.3.peg.1532, 586220.3.peg.1533, 586220.3.peg.1534, 586220.3.peg.1535, 586220.3.peg.1536, 586220.3.peg.1537, 586220.3.peg.1538, 586220.3.peg.1539, 586220.3.peg.1540, 586220.3.peg.1541, 586220.3.peg.1542, 586220.3.peg.1543, 586220.3.peg.1544, 586220.3.peg.1545, 586220.3.peg.1546, 586220.3.peg.1547, 586220.3.peg.1554, 586220.3.peg.1555, 586220.3.peg.1560, 586220.3.peg.1602, 586220.3.peg.1640, 586220.3.peg.1641, 586220.3.peg.204, 586220.3.peg.205, 586220.3.peg.225, 586220.3.peg.261, 586220.3.peg.262, 586220.3.peg.267, 586220.3.peg.305, 586220.3.peg.307, 586220.3.peg.326, 586220.3.peg.335, 586220.3.peg.420, 586220.3.peg.421, 586220.3.peg.422, 586220.3.peg.423, 586220.3.peg.424, 586220.3.peg.538, 586220.3.peg.539, 586220.3.peg.545, 586220.3.peg.558, 586220.3.peg.57, 586220.3.peg.595, 586220.3.peg.63, 586220.3.peg.64, 586220.3.peg.648, 586220.3.peg.764, 586220.3.peg.766, 586220.3.peg.767, 586220.3.peg.79, 586220.3.peg.80, 586220.3.peg.807, 586220.3.peg.811, 586220.3.peg.1039, 586220.3.peg.1282, 586220.3.peg.1283, 586220.3.peg.1521, 586220.3.peg.1603, 586220.3.peg.1734, 586220.3.peg.202, 586220.3.peg.23, 586220.3.peg.298, 586220.3.peg.405, 586220.3.peg.879, 586220.3.peg.942, 586220.3.peg.880